One subsystem of Path2Models BMID000000140562, a genome-scale metabolic model of Geobacter sulfurreducens (strain ATCC 51573 / DSM 12127 / PCA): 2 reactions and 4 genes.
The model assigns no subsystems; reactions are grouped by the KEGG pathway of their KEGG reaction, so a group may be only a fragment of its pathway. Arrows are two-way because the pipeline did not curate directions.

1. D-alanine:D-alanine ligase (ADP-forming), EC 6.3.2.4
   H(+) + D-alanyl-D-alanine + ADP + phosphate ⇌ 2 D-alanine zwitterion + ATP  (intracellular)
   Genes: GSU3066 or MetaCyc_GH27_3105_MONOMER

2. alanine racemase, EC 5.1.1.1
   D-alanine zwitterion ⇌ L-alanine zwitterion  (intracellular)
   Genes: GSU0606 or MetaCyc_GH27_612_MONOMER

Subsystem: D-Alanine metabolism